Deinococcus_radiodurans_R1_SEED_model (yw595/SEED): MLST
Organism: Deinococcus radiodurans R1 = ATCC 13939 = DSM 20539
5 reactions and 8 genes.

- Acetyl-CoA + Butyryl-CoA ⇌ CoA + 3-Oxohexanoyl-CoA in the cytosol. Acetyl-CoA:acetyl-CoA C-acetyltransferase (EC 2.3.1.9), encoded by (peg.1255) or (peg.1610) or (peg.2142) or (peg.2659) or (peg.2866).
- Phosphate + Acetyl-CoA + H+ ⇌ CoA + Acetylphosphate in the cytosol. Acetyl-CoA:orthophosphate acetyltransferase (EC 2.3.1.8), encoded by peg.258.
- ATP + dGMP ⇌ ADP + dGDP in the cytosol. ATP:(d)GMP phosphotransferase (EC 2.7.4.8), encoded by peg.2469.
- ATP + GMP ⇌ ADP + GDP in the cytosol. ATP:(d)GMP phosphotransferase (EC 2.7.4.8), encoded by peg.2469.
- Glyceraldehyde3-phosphate ⇌ Glycerone-phosphate in the cytosol. D-Glyceraldehyde-3-phosphate ketol-isomerase (EC 5.3.1.1), encoded by peg.1521.

Genes: peg.1255, peg.1610, peg.2142, peg.2659, peg.2866, peg.258, peg.2469, peg.1521